One subsystem of Path2Models BMID000000141504, a genome-scale metabolic model of Francisella tularensis subsp. holarctica (strain OSU18): 19 reactions and 5 genes.
The model assigns no subsystems; reactions are grouped by the KEGG pathway of their KEGG reaction, so a group may be only a fragment of its pathway. Arrows are two-way because the pipeline did not curate directions.

1. butanoyl-CoA:acetyl-CoA C-butanoyltransferase, EC 2.3.1.155, 2.3.1.16, 2.3.1.9
   CoA + 3-oxohexanoyl-CoA <-> acetyl-CoA(4-) + butanoyl-CoA  (intracellular)
   Genes: FTH_0583
   KEGG R01177

2. Hexanoyl-CoA:acetyl-CoA C-acyltransferase, EC 2.3.1.155, 2.3.1.16, 2.3.1.9
   CoA + 3-oxooctanoyl-CoA <-> acetyl-CoA(4-) + hexanoyl-CoA  (intracellular)
   Genes: FTH_0583
   KEGG R04747

3. Octanoyl-CoA:acetyl-CoA C-acyltransferase, EC 2.3.1.155, 2.3.1.16, 2.3.1.9
   CoA + 3-oxodecanoyl-CoA <-> acetyl-CoA(4-) + octanoyl-CoA(4-)  (intracellular)
   Genes: FTH_0583
   KEGG R03778

4. Decanoyl-CoA:acetyl-CoA C-acyltransferase, EC 2.3.1.155, 2.3.1.16, 2.3.1.9
   CoA + 3-oxolauroyl-CoA <-> acetyl-CoA(4-) + decanoyl-CoA  (intracellular)
   Genes: FTH_0583
   KEGG R04742

5. Lauroyl-CoA:acetyl-CoA C-acyltransferase, EC 2.3.1.155, 2.3.1.16, 2.3.1.9
   CoA + 3-oxotetradecanoyl-CoA <-> acetyl-CoA(4-) + lauroyl-CoA(4-)  (intracellular)
   Genes: FTH_0583
   KEGG R03858

6. myristoyl-CoA:acetylCoA C-myristoyltransferase, EC 2.3.1.155, 2.3.1.16, 2.3.1.9
   CoA + 3-oxopalmitoyl-CoA(4-) <-> acetyl-CoA(4-) + myristoyl-CoA(4-)  (intracellular)
   Genes: FTH_0583
   KEGG R03991

7. trans-Tetradec-2-enoyl-CoA reductase, EC 1.3.1.38, 1.3.1.8
   H(+) + NADPH + trans-tetradec-2-enoyl-CoA <-> myristoyl-CoA(4-) + NADP(+)  (intracellular)
   Genes: FTH_0585
   KEGG R03989

8. hexadecanoyl-CoA:NADP+ trans-2-oxidoreductase, EC 1.3.1.38, 1.3.1.8
   H(+) + (E)-hexadec-2-enoyl-CoA + NADPH <-> NADP(+) + palmitoyl-CoA  (intracellular)
   Genes: FTH_0585
   KEGG R01278

9. trans-Dodec-2-enoyl-CoA reductase, EC 1.3.1.38, 1.3.1.8
   H(+) + NADPH + trans-dodec-2-enoyl-CoA(4-) <-> lauroyl-CoA(4-) + NADP(+)  (intracellular)
   Genes: FTH_0585
   KEGG R03856

10. trans-Dec-2-enoyl-CoA reductase, EC 1.3.1.38, 1.3.1.8
   H(+) + trans-dec-2-enoyl-CoA + NADPH <-> decanoyl-CoA + NADP(+)  (intracellular)
   Genes: FTH_0585
   KEGG R04753

11. trans-Oct-2-enoyl-CoA reductase, EC 1.3.1.38, 1.3.1.8
   H(+) + NADPH + trans-oct-2-enoyl-CoA <-> octanoyl-CoA(4-) + NADP(+)  (intracellular)
   Genes: FTH_0585
   KEGG R03776

12. trans-Hex-2-enoyl-CoA reductase, EC 1.3.1.38, 1.3.1.8
   H(+) + NADPH + trans-hex-2-enoyl-CoA <-> NADP(+) + hexanoyl-CoA  (intracellular)
   Genes: FTH_0585
   KEGG R06985

13. Palmitoyl-CoA hydrolase, EC 3.1.2.2, 3.1.2.22
   H2O + palmitoyl-CoA <-> H(+) + palmitate + CoA  (intracellular)
   Genes: FTH_0586 or FTH_0692
   KEGG R01274

14. (S)-hydroxyhexanoyl-CoA:NAD+ oxidoreductase, EC 1.1.1.211, 1.1.1.35
   H(+) + NADH(2-) + 3-oxohexanoyl-CoA <-> (S)-3-hydroxyhexanoyl-CoA + NAD(+)  (intracellular)
   Genes: FTH_0584
   KEGG R04748

15. (S)-hydroxyoctanoyl-CoA:NAD+ oxidoreductase, EC 1.1.1.211, 1.1.1.35
   H(+) + NADH(2-) + 3-oxooctanoyl-CoA <-> (S)-3-hydroxyoctanoyl-CoA + NAD(+)  (intracellular)
   Genes: FTH_0584
   KEGG R04745

16. (S)-hydroxydecanoyl-CoA:NAD+ oxidoreductase, EC 1.1.1.211, 1.1.1.35
   H(+) + NADH(2-) + 3-oxodecanoyl-CoA <-> (S)-3-hydroxydecanoyl-CoA + NAD(+)  (intracellular)
   Genes: FTH_0584
   KEGG R04743

17. (S)-3-hydroxydodecanoyl-CoA:NAD+ oxidoreductase, EC 1.1.1.211, 1.1.1.35
   H(+) + NADH(2-) + 3-oxolauroyl-CoA <-> (S)-3-hydroxylauroyl-CoA + NAD(+)  (intracellular)
   Genes: FTH_0584
   KEGG R04741

18. (S)-3-Hydroxytetradecanoyl-CoA:NAD+ oxidoreductase, EC 1.1.1.211, 1.1.1.35
   H(+) + NADH(2-) + 3-oxotetradecanoyl-CoA <-> (S)-3-hydroxytetradecanoyl-CoA + NAD(+)  (intracellular)
   Genes: FTH_0584
   KEGG R04739

19. (S)-3-Hydroxyhexadecanoyl-CoA:NAD+ oxidoreductase, EC 1.1.1.211, 1.1.1.35
   H(+) + NADH(2-) + 3-oxopalmitoyl-CoA(4-) <-> NAD(+) + (S)-3-hydroxypalmitoyl-CoA  (intracellular)
   Genes: FTH_0584
   KEGG R04737

Genes: FTH_0583, FTH_0584, FTH_0585, FTH_0586, FTH_0692

Subsystem: Fatty acid elongation